Enterobacter-Hormaechei (paromita98/RECONSTRUCTION-OF-GENOME-SCALE-METABOLIC-MODEL): L-alanine degradation II (to D-lactate)
Organism: Enterobacter hormaechei
3 reactions and 2 genes.

- NAD + D-Lactate <-> H+ + Pyruvate + NADH in the cytosol. (R)-Lactate:NAD+ oxidoreductase (EC 1.1.1.28), no gene assigned.
- 2-Oxoglutarate + L-Alanine <-> Pyruvate + L-Glutamate in the cytosol. L-Alanine:2-oxoglutarate aminotransferase (EC 2.6.1.2), encoded by NZ_CP035385_1_3290971_3292182.
- H2O + NAD + L-Glutamate <-> H+ + NH3 + NADH + 2-Oxoglutarate in the cytosol. L-Glutamate:NAD+ oxidoreductase (deaminating) (EC 1.4.1.3), encoded by NZ_CP035385_1_1906406_1905066.